Pathway: Butanoate metabolism - Microbacterium sp. BH-3-3-3
KEGG pathway mih00650
Organism: Microbacterium sp. BH-3-3-3 (Prokaryotes > Bacteria > Actinomycetota > Microbacterium)
Derived from the reference map by orthology, which does not show that the pathway is active here.
Class: Metabolism > Carbohydrate metabolism

GABA (gamma-Aminobutyrate) shunt (module M00027, partly present)
1. L-Glutamate => 4-Aminobutanoate. Reaction R00261. No gene is listed for this step.
2. 4-Aminobutanoate <=> Succinate semialdehyde. 4-Aminobutanoate + 2-Oxoglutarate <=> Succinate semialdehyde + L-Glutamate (R01648, EC 2.6.1.19). Catalysed by 4-aminobutyrate aminotransferase / (S)-3-amino-2-methylpropionate transaminase / 5-aminovalerate transaminase: BJP65_12860.
3. Succinate semialdehyde => Succinate. Succinate semialdehyde + NAD+ + H2O <=> Succinate + NADH + H+ (R00713, EC 1.2.1.16). Catalysed by succinate-semialdehyde dehydrogenase / glutarate-semialdehyde dehydrogenase: BJP65_05060, BJP65_12880. Alternatively: Succinate semialdehyde + NADP+ + H2O <=> Succinate + NADPH + H+ (R00714, EC 1.2.1.16, 1.2.1.79). Catalysed by succinate-semialdehyde dehydrogenase / glutarate-semialdehyde dehydrogenase: BJP65_05060, BJP65_12880.

Further reactions
* Acetyl-CoA <=> Acetoacetyl-CoA. 2 Acetyl-CoA <=> CoA + Acetoacetyl-CoA (R00238, EC 2.3.1.9). Catalysed by acetyl-CoA C-acetyltransferase: BJP65_10615, BJP65_15870.
* (S)-3-Hydroxy-3-methylglutaryl-CoA => Acetoacetate + Acetyl-CoA. (S)-3-Hydroxy-3-methylglutaryl-CoA <=> Acetyl-CoA + Acetoacetate (R01360, EC 4.1.3.4). Catalysed by hydroxymethylglutaryl-CoA lyase: BJP65_11485.
* Acetoacetate <=> Acetoacetyl-CoA. Succinyl-CoA + Acetoacetate <=> Succinate + Acetoacetyl-CoA (R00410, EC 2.8.3.5). Catalysed by 3-oxoacid CoA-transferase subunit B: BJP65_15865.
* Succinate <=> Fumarate. Quinone + Succinate <=> Hydroquinone + Fumarate (R02164, EC 1.3.5.1). Catalysed by succinate dehydrogenase flavoprotein subunit: BJP65_04950; succinate dehydrogenase iron-sulfur subunit: BJP65_04955; succinate dehydrogenase cytochrome b subunit: BJP65_04940; succinate dehydrogenase membrane anchor subunit: BJP65_04945.
* Pyruvate => (S)-2-Acetolactate. (S)-2-Acetolactate + CO2 <=> 2 Pyruvate (R00226, EC 2.2.1.6). Catalysed by acetolactate synthase I/II/III large subunit: BJP65_15895, BJP65_05135; acetolactate synthase I/III small subunit: BJP65_15900.
* (S)-2-Acetolactate => (R)-Acetoin. (S)-2-Acetolactate <=> (R)-Acetoin + CO2 (R02948, EC 4.1.1.5). Catalysed by acetolactate decarboxylase: BJP65_14455.
* Crotonoyl-CoA <=> (S)-3-Hydroxybutanoyl-CoA. (S)-3-Hydroxybutanoyl-CoA <=> Crotonoyl-CoA + H2O (R03026, EC 4.2.1.150, 4.2.1.17). Catalysed by enoyl-CoA hydratase: BJP65_10640; short-chain-enoyl-CoA hydratase: BJP65_14220.
* (S)-3-Hydroxybutanoyl-CoA <=> Acetoacetyl-CoA. (S)-3-Hydroxybutanoyl-CoA + NADP+ <=> Acetoacetyl-CoA + NADPH + H+ (R01976, EC 1.1.1.157). Catalysed by 3-hydroxybutyryl-CoA dehydrogenase: BJP65_14225.
